G_Carotenoid biosynthesis in an organism or community that the file does not name
Subsystem of nies144 (asaldivar93/haematococcus_lacustris), a genome-scale metabolic model of an organism or community that the file does not name. It holds 22 reactions and 6 genes.

1. alpha-carotene hydroxylase (zeinoxanthin forming) (CHYA1), EC 1.14.99
   alpha-Carotene + H+ + NADPH + O2 → H2O + NADP+ + Zeinoxanthin  (thylakoid)
   Genes: GFH16569.1 or GFH17396.1 or GFH17396.1 or GFH17396.1

2. zeinoxanthin hydroxylase (ZHY), EC 1.14.99.45
   H+ + NADPH + O2 + Zeinoxanthin → H2O + Lutein + NADP+  (thylakoid)
   Genes: GFH16362.1

3. lutein hydroxylase (LUTH)
   H+ + Lutein + NADPH + O2 ⇌ H2O + Loroxanthin + NADP+  (thylakoid)

4. alpha-carotene hydroxylase (alpha-cryptoxanthin forming) (CHYA2), EC 1.14.99
   alpha-Carotene + H+ + NADPH + O2 → alpha-Cryptoxanthin + H2O + NADP+  (thylakoid)
   Genes: GFH16362.1

5. cryptoxanthin hydroxylase (CXHY), EC 1.14.99.45
   alpha-Cryptoxanthin + H+ + NADPH + O2 → H2O + Lutein + NADP+  (thylakoid)
   Genes: GFH16569.1 or GFH17396.1 or GFH17396.1 or GFH17396.1

6. lycopene cyclase (beta-carotene producing) (LCYB), EC 5.5.1.19
   gamma-Carotene ⇌ beta-Carotene  (thylakoid)
   Genes: GFH18887.1

7. beta-carotene hydroxylase (BCAROH)
   beta-Carotene + H+ + NADPH + O2 ⇌ beta-Cryptoxanthin + H2O + NADP+  (thylakoid)
   Genes: GFH16569.1 or GFH17396.1 or GFH17396.1 or GFH17396.1

8. beta-Cryptoxanthin hydroxylase (BCRPTXANH)
   beta-Cryptoxanthin + H+ + NADPH + O2 ⇌ H2O + NADP+ + Zeaxanthin  (thylakoid)
   Genes: GFH16569.1 or GFH17396.1 or GFH17396.1 or GFH17396.1

9. antheraxanthin:ascorbate oxidoreductase (ANXANASCOR), EC 1.23.5.1
   Antheraxanthin + Ascorbate ⇌ Dehydroascorbate + H2O + Zeaxanthin  (thylakoid)

10. violaxanthin:ascorbate oxidoreductase (VIOXANOR), EC 1.23.5.1
   Ascorbate + Violaxanthin ⇌ Antheraxanthin + Dehydroascorbate + H2O  (thylakoid)

11. antheraxanthin,NADH:oxygen oxidoreductase (ANXANOR), EC 1.14.13.90
   Antheraxanthin + H+ + NADPH + O2 → H2O + NADP+ + Violaxanthin  (thylakoid)
   Genes: GFH20616.1

12. neoxanthin synthase (NEOXANS), EC 5.3.99.9
   Violaxanthin ⇌ Neoxanthin  (thylakoid)
   Genes: GFH18887.1 or GFH18887.1

13. zeaxanthin,NADH:oxygen oxidoreductase (ZAXANOR), EC 1.14.13.90
   H+ + NADPH + O2 + Zeaxanthin → Antheraxanthin + H2O + NADP+  (thylakoid)
   Genes: GFH20616.1

14. beta-carotene ketolase (BCAROKT)
   beta-Carotene + O2 ⇌ Echinenone + H2O  (thylakoid)

15. lycopene cyclase (delta-carotene producing) (LCYD), EC 5.5.1.18
   Lycopene ⇌ delta-Carotene  (chloroplast)
   Genes: GFH18887.1

16. lycopene cyclase (alpha-carotene producing) (LCYA), EC 5.5.1.19
   delta-Carotene ⇌ alpha-Carotene  (chloroplast)
   Genes: GFH18887.1

17. lycopene cyclase (epsilon-carotene producing) (LCYE), EC 5.5.1.18
   delta-Carotene ⇌ epsilon-Carotene  (chloroplast)
   Genes: GFH18887.1

18. lycopene cyclase (gamma-carotene producing) (LCYG), EC 5.5.1.19
   Lycopene ⇌ gamma-Carotene  (chloroplast)
   Genes: GFH18887.1

19. 9-cis-violaxanthin synthesis (CVIOXANS)
   Violaxanthin → 9-cis-violaxanthin  (cytoplasm)

20. 9-cis-violaxanthin dioxygenase (CVIOXAND)
   O2 + 9-cis-violaxanthin → Xanthoxin + C25-Epoxy-apo-aldehyde  (cytoplasm)
   Genes: GFH10157.1

21. xanthoxin dehydrogenase (XANXND)
   NAD+ + Xanthoxin → H+ + NADH + Abscisic aldehyde  (cytoplasm)

22. abscisic-aldehyde oxidase (ABSALDO)
   H2O + O2 + Abscisic aldehyde → H+ + Hydrogen peroxide + Abscisate  (cytoplasm)